Cardiolipin Biosynthesis CL(i-12:0/18:2(9Z,11Z)/a-21:0/a-15:0)[rac] (SMP0353573)

Organism: Homo sapiens
Category: Metabolite Pathway / Metabolic

Summary:
Cardiolipin (CL) is an important component of the inner mitochondrial membrane where it constitutes about 20% of the total lipid composition. It is essential for the optimal function of numerous enzymes that are involved in mitochondrial energy metabolism (Wikipedia). Cardiolipin biosynthesis occurs mainly in the mitochondria, but there also exists an alternative synthesis route for CDP-diacylglycerol that takes place in the endoplasmic reticulum. This second route may supplement this pathway. All membrane-localized enzymes are coloured dark green in the image. First, dihydroxyacetone phosphate (or glycerone phosphate) from glycolysis is used by the cytosolic enzyme glycerol-3-phosphate dehydrogenase [NAD(+)] to synthesize sn-glycerol 3-phosphate. Second, the mitochondrial outer membrane enzyme glycerol-3-phosphate acyltransferase esterifies an acyl-group to the sn-1 position of sn-glycerol 3-phosphate to form 1-acyl-sn-glycerol 3-phosphate (lysophosphatidic acid or LPA). Third, the enzyme 1-acyl-sn-glycerol-3-phosphate acyltransferase converts LPA into phosphatidic acid (PA or 1,2-diacyl-sn-glycerol 3-phosphate) by esterifying an acyl-group to the sn-2 position of the glycerol backbone. PA is then transferred to the inner mitochondrial membrane to continue cardiolipin synthesis. Fourth, magnesium-dependent phosphatidate cytidylyltransferase catalyzes the conversion of PA into CDP-diacylglycerol. Fifth, CDP-diacylglycerol--glycerol-3-phosphate 3-phosphatidyltransferase synthesizes phosphatidylglycerophosphate (PGP). Sixth, phosphatidylglycerophosphatase and protein-tyrosine phosphatase dephosphorylates PGP to form phosphatidylglycerol (PG). Last, cardiolipin synthase catalyzes the synthesis of cardiolipin by transferring a phosphatidyl group from a second CDP-diacylglycerol to PG. It requires a divalent metal cation cofactor.

Reactions among these elements:
1. Dihydroxyacetone phosphate + NADH => Glycerol 3-phosphate + NAD; catalysed by Glycerol-3-phosphate dehydrogenase [NAD(+)], cytoplasmic (GPD1)
2. Isododecanoyl-CoA + Glycerol 3-phosphate => Coenzyme A + LysoPA(i-12:0/0:0); catalysed by Glycerol-3-phosphate acyltransferase (GPAM)
3. LysoPA(i-12:0/0:0) + (9Z,11Z)-Octadecadienoyl-CoA => PA(i-12:0/18:2(9Z,11Z)) + Coenzyme A; catalysed by 1-Acyl-sn-glycerol-3-phosphate acyltransferase epsilon (AGPAT5)
4. Cytidine triphosphate + PA(i-12:0/18:2(9Z,11Z)) => Pyrophosphate + CDP-DG(i-12:0/18:2(9Z,11Z)); catalysed by Phosphatidate cytidylyltransferase 2 (CDS2)
5. CDP-DG(i-12:0/18:2(9Z,11Z)) + Glycerol 3-phosphate => PGP(i-12:0/18:2(9Z,11Z)) + Cytidine monophosphate; catalysed by CDP-diacylglycerol--glycerol-3-phosphate 3-phosphatidyltransferase, mitochondrial (PGS1)

Proteins:
Glycerol-3-phosphate dehydrogenase [NAD(+)], cytoplasmic (GPD1, P21695); 1-Acyl-sn-glycerol-3-phosphate acyltransferase epsilon (AGPAT5, Q9NUQ2); Phosphatidate cytidylyltransferase 2 (CDS2, O95674); CDP-diacylglycerol--glycerol-3-phosphate 3-phosphatidyltransferase, mitochondrial (PGS1, Q32NB8); Phosphatidylglycerophosphatase and protein-tyrosine phosphatase 1 (PTPMT1, Q8WUK0); Cardiolipin synthase (CRLS1, Q9UJA2); Glycerol-3-phosphate acyltransferase

Genes in the diagram:
GPAM

Metabolites:
(9Z,11Z)-Octadecadienoyl-CoA; CDP-DG(a-21:0/a-15:0); CDP-DG(i-12:0/18:2(9Z,11Z)); Coenzyme A; Cytidine monophosphate; Cytidine triphosphate; Dihydroxyacetone phosphate; Glycerol 3-phosphate; Hydrogen Ion; Isododecanoyl-CoA; LysoPA(i-12:0/0:0); NAD; NADH; PA(i-12:0/18:2(9Z,11Z)); PG(16:0/16:0); PGP(i-12:0/18:2(9Z,11Z)); Phosphate; Pyrophosphate; Water

References:
PMID 16678169, PMID 21173190, PMID 22409430, PMID 16460752, PMID 24549054, PMID 7772607, PMID 14702039, PMID 17974005